Pentose phosphate pathway in Staphylococcus aureus subsp aureus CIGC340D
Subsystem of AGORA2 Staphylococcus aureus subsp aureus CIGC340D, a genome-scale metabolic model of Staphylococcus aureus subsp aureus CIGC340D, version 2.01. It holds 20 reactions and 19 genes.

- ATP + 2-deoxy-D-ribose => 2-deoxy-D-ribose 5-phosphate(2-) + ADP + proton in the cytosol. Deoxyribokinase (EC 2.7.1.15), encoded by DH43_RS08010.
- 2-deoxy-D-ribose 5-phosphate(2-) <=> Acetaldehyde + Glyceraldehyde 3-phosphate in the cytosol. 2-Deoxy-D-ribose-5-phosphate acetaldehyde-lyase (EC 4.1.2.4), encoded by DH43_RS16765 or DH43_RS07390.
- Glyceraldehyde 3-phosphate + Sedoheptulose 7-phosphate <=> D-Erythrose 4-phosphate + D-Fructose 6-phosphate in the cytosol. Transaldolase (EC 2.2.1.2), encoded by 931455.3.2153_41.peg.
- Sedoheptulose 1,7-bisphosphate <=> Dihydroxyacetone phosphate + D-Erythrose 4-phosphate in the cytosol. Sedoheptulose 1,7-bisphosphate D-glyceraldehyde-3-phosphate-lyase (EC 4.1.2.13), encoded by DH43_RS16700 or DH43_RS06360.
- D-Erythrose 4-phosphate + D-xylulose 5-phosphate(2-) <=> D-Fructose 6-phosphate + Glyceraldehyde 3-phosphate in the cytosol. Transketolase (EC 2.2.1.1), encoded by 931455.3.1728_42.peg.
- alpha-D-Ribose 5-phosphate + D-xylulose 5-phosphate(2-) <=> Glyceraldehyde 3-phosphate + Sedoheptulose 7-phosphate in the cytosol. Transketolase (EC 2.2.1.1), encoded by 931455.3.1728_42.peg.
- ATP + Sedoheptulose 7-phosphate => ADP + proton + Sedoheptulose 1,7-bisphosphate in the cytosol. ATPSedoheptulose 7-phosphate 1-phosphotransferase (EC 2.7.1.11), encoded by DH43_RS14225.
- 2-Deoxy-D-ribose 1-phosphate <=> 2-deoxy-D-ribose 5-phosphate(2-) in the cytosol. 2-Deoxy-D-Ribose 1-Phosphate 1, 5-Phosphomutase Ec:5.4.2.7, encoded by DH43_RS07395.
- D-Glucose 6-phosphate + Nicotinamide adenine dinucleotide phosphate => 6-phospho-D-glucono-1,5-lactone + proton + Nicotinamide adenine dinucleotide phosphate - reduced in the cytosol. glucose 6-phosphate dehydrogenase, encoded by DH43_RS13315.
- 6-phospho-D-glucono-1,5-lactone + Water => 6-Phospho-D-gluconate + proton in the cytosol. 6-Phosphogluconolactonase (EC 3.1.1.31), encoded by 931455.3.2333_32.peg.
- 6-Phospho-D-gluconate + Nicotinamide adenine dinucleotide phosphate => Carbon dioxide + Nicotinamide adenine dinucleotide phosphate - reduced + D-ribulose 5-phosphate(2-) in the cytosol. Phosphogluconate Dehydrogenase (EC 1.1.1.351, 1.1.1.44), encoded by 931455.3.1895_18.peg.
- D-ribulose 5-phosphate(2-) <=> D-xylulose 5-phosphate(2-) in the cytosol. Ribulose 5-Phosphate 3-Epimerase (EC 5.1.3.1), encoded by DH43_RS11940.
- alpha-D-Ribose 5-phosphate <=> D-ribulose 5-phosphate(2-) in the cytosol. Ribose-5-Phosphate Isomerase (EC 5.3.1.6), encoded by DH43_RS05060.
- ATP + D-gluconate => 6-Phospho-D-gluconate + ADP + proton in the cytosol. gluconokinase (EC 2.7.1.12), encoded by DH43_RS05855.
- alpha-D-Ribose 1-phosphate <=> alpha-D-Ribose 5-phosphate in the cytosol. Phosphopentomutase (EC 5.4.2.-, 5.4.2.2, 5.4.2.7), encoded by DH43_RS07395.
- ATP + alpha-D-Ribose 5-phosphate <=> AMP + proton + 5-Phospho-alpha-D-ribose 1-diphosphate in the cytosol. Phosphoribosylpyrophosphate Synthetase (EC 2.7.6.1), encoded by DH43_RS15270.
- ATP + D-ribose => ADP + proton + alpha-D-Ribose 5-phosphate in the cytosol. Ribokinase (EC 2.7.1.15), encoded by DH43_RS08010.
- ATP + D-ribulose => ADP + proton + D-ribulose 5-phosphate(2-) in the cytosol. D-Ribulokinase (EC 2.7.1.47), encoded by DH43_RS09110.
- ATP + L-Ribulose => ADP + proton + L-Ribulose 5-phosphate in the cytosol. L-ribulokinase (L-ribulose) (EC 2.7.1.16), encoded by DH43_RS09110.
- Nicotinamide adenine dinucleotide + xylitol <=> proton + Nicotinamide adenine dinucleotide - reduced + D-xylulose in the cytosol. Xylitol Dehydrogenase (D-Xyulose-Forming) (EC 1.1.1.9), encoded by DH43_RS07930 or DH43_RS07950.

Genes: DH43_RS08010, DH43_RS16765, DH43_RS07390, DH43_RS16700, DH43_RS06360, DH43_RS13315, 931455.3.1895_18.peg, DH43_RS05855, DH43_RS14225, 931455.3.2333_32.peg, DH43_RS07395, DH43_RS15270, DH43_RS09110, DH43_RS11940, DH43_RS05060, 931455.3.2153_41.peg, 931455.3.1728_42.peg, DH43_RS07930, DH43_RS07950